GCF_001718695.1 (allons42/eBiota): genome-scale metabolic model of an organism or community that the file does not name
File GCF_001718695.1.xml in the GitHub repository allons42/eBiota.
Description: This model was built with CarveMe version 1.4.1

The model has 2579 reactions, 1731 metabolites and 1410 genes. Metabolites by compartment: cytosol 1046, periplasm 372, extracellular space 313.
The model file names no subsystems; reactions are grouped by the subsystem or pathway that their identifiers have in BiGG, VMH, KEGG or MetaCyc, so a group may be only a fragment of its pathway.

Subsystems (reactions, genes):
- Exchange and demand reactions: 309, 0
- Transport, Inner Membrane: 253, 232
- Transport, Outer Membrane Porin: 220, 7
- Glycerophospholipid metabolism: 178, 27
- Cofactor and Prosthetic Group Biosynthesis: 146, 146
- Transport: 139, 160
- Alternate Carbon Metabolism: 126, 121
- Nucleotide Salvage Pathway: 105, 77
- Cell Envelope Biosynthesis: 103, 55
- Inorganic Ion Transport and Metabolism: 59, 58
- Membrane Lipid Metabolism: 57, 47
- Oxidative Phosphorylation: 50, 74
- Lipopolysaccharide Biosynthesis / Recycling: 48, 38
- Arginine and proline metabolism: 41, 44
- Transport, extracellular: 41, 33
- Transport, Outer Membrane: 38, 18
- Murein Recycling: 35, 25
- Aromatic Compounds Degradation, B Ketoadipate pathway: 23, 21
- Purine and Pyrimidine Biosynthesis: 23, 27
- Glycolysis / Gluconeogenesis: 22, 26
- Tyrosine, Tryptophan, and Phenylalanine Metabolism: 19, 29
- Reactions with no subsystem: 19, 21
- Valine, leucine, and isoleucine metabolism: 18, 26
- Lysine metabolism: 17, 12
- Methionine Metabolism: 16, 16
- Histidine metabolism: 16, 19
- Nitrogen metabolism: 15, 21
- Fatty acid synthesis: 15, 5
- PHAs Metabolism: 14, 2
- Membrane Metabolism: 13, 5
- Threonine and Lysine Metabolism: 13, 19
- Pentose phosphate pathway: 13, 12
- Aromatic Compounds Degradation, Toluene Pathway: 12, 6
- Pyruvate metabolism: 12, 21
- Citric Acid Cycle: 12, 21
- Cysteine Metabolism: 12, 20
- Glycine and Serine Metabolism: 12, 25
- Energy Metabolism: 12, 14
- Fatty Acid Metabolism: 12, 3
- Folate Metabolism: 12, 16
- Murein Biosynthesis: 12, 10
- Alanine and Aspartate Metabolism: 11, 18
- Carbohydrates and related molecules: 11, 7
- Amino acids and related molecules: 10, 4
- 4 hydroxyphenylacetate catabolism: 8, 8
- Aromatic Compound degradation: 8, 5
- Phosphate and sulfur: 8, 2
- Lipids: 7, 7
- Glycine, serine and threonine metabolism: 7, 3
- Valine, leucine and isoleucine degradation: 7, 5
- Mannan Metabolism: 7, 1
- Glutamate metabolism: 7, 10
- Anaplerotic Reactions: 7, 9
- Tyrosine metabolism: 6, 6
- Fatty acid activation: 6, 3
- Methylglyoxal Metabolism: 5, 9
- Putative Transporters: 5, 3
- ATP-driven transport: 4, 16
- Other Amino Acid Metabolism: 4, 6
- Xylan Metabolism: 4, 1
- Glyoxylate Metabolism: 4, 6
- Glyoxylate and dicarboxylate metabolism: 4, 9
- Glycine, serine, alanine, and threonine metabolism: 4, 5
- Glycolysis: 3, 4
- Aromatic Acid Breakdown: 3, 5
- Fatty Acid Degradation: 3, 6
- Vitamins and Cofactor Biosynthesis: 3, 3
- Propanoate metabolism: 3, 5
- Butanoate metabolism: 3, 5
- Nucleotides and nucleic acids: 3, 5
- TCA cycle: 3, 4
- Glycerolipid metabolism: 3, 5
- Sulfur metabolism: 3, 3
- Starch and sucrose metabolism: 3, 2
- Nucleotides: 3, 3
- Membrane bioenergetics: 3, 1
- Pyrimidine catabolism: 3, 1
- Purine synthesis: 2, 1
- Amino Acid Metabolism: 2, 3
- Respiratory chain: 2, 1
- Alternate Carbon and Nitrogen source, Amines and Polyamines Metabolism: 2, 1
- Transport, ABC system: 2, 6
- Purine metabolism: 2, 1
- Pyrimidine metabolism: 2, 2
- Folate biosynthesis: 2, 1
- Riboflavin metabolism: 2, 3
- Fructose and mannose metabolism: 2, 2
- Photosynthesis: 2, 1
- Glucan Metabolism: 2, 1
- Glutathione metabolism: 2, 2
- Central Metabolism: 2, 5
- Mannitol Metabolism: 2, 0
- NAD Metabolism: 2, 3
- Biomass and maintenance functions: 2, 3
- Gluconeogenesis: 2, 1
- Respiration: 2, 2
- Benzoate degradation: 1, 3
- Urea cycle and metabolism of amino groups: 1, 1
- Alternate Carbon, Butanediol Metabolism: 1, 4
- Pyruvate Met: 1, 1
- Coenzymes and prosthetic groups: 1, 1
- Purine metabolism (De novo): 1, 2
- IMP Biosynthesis: 1, 1
- Stickland Reaction: 1, 1
- Redox Metabolism: 1, 4
- Ubiquinone Biosynthesis: 1, 1
- ROS Detoxification: 1, 1
- Cellulose Metabolism: 1, 0
- Phenylacetyl-CoA pathway: 1, 4
- Methane metabolism: 1, 9
- Iron uptake and metabolism: 1, 1
- Galactose metabolism: 1, 0
- One carbon pool by folate: 1, 0
- Calvin cycle/Pentose phosphate pathway: 1, 1
- Terpenoid backbone biosynthesis: 1, 1
- Fatty acid elongation: 1, 2
- Anaplerotic Pathway: 1, 2
- Laminarine Metabolism: 1, 1
- Nucleotide Metabolism: 1, 1
- Polyprenyl Metabolism: 1, 1
- Inositol phosphate metabolism: 1, 1
- 1 2 Propanediol Catabolism: 1, 1
- Inositol Metabolism: 1, 1
- Other: 1, 0
- ORN transport: 1, 5
- Photorespiration/Glyoxylate Degredation: 1, 2
- Phenylalanine metabolism: 1, 7
- Vitamin B6 metabolism: 1, 1
- Pyridoxine Metabolism: 1, 1
- Raffinose Metabolism: 1, 0
- PEP-dependent transporter: 1, 2
- Cofactor Metabolism: 1, 0
- Alanine, aspartate and glutamate metabolism: 1, 1
- Oxidoreduction of electron transfer metabolites: 1, 1
- SUCC transport: 1, 1
- Lipopolysaccharide biosynthesis: 1, 1
- Cofactor and Prosthetic Group Metabolism: 1, 3
- Tryptophan metabolism: 1, 4
- UREA CYCLE: 1, 7

Biomass reaction Biomass reaction: 0.000215957 10-Formyltetrahydrofolate + 0.497466 L-Alanine + 0.000215957 S-Adenosyl-L-methionine + 0.286451 L-Arginine + 0.233442 L-Asparagine + 0.233442 L-Aspartate + 52.4155 ATP + 0.00504062 Calcium + 0.00504062 Chloride + 0.000557809 Coenzyme A + 9.68419e-05 Co2+ + 0.129292 CTP + 0.000686609 Cu2+ + 0.0886878 L-Cysteine + 0.0253397 DATP + 0.0261638 DCTP + 0.0261638 DGTP + 0.0253397 DTTP + 0.000215957 Flavin adenine dinucleotide oxidized + 0.00650293 Fe2+ + 0.00756142 Fe3+ + 0.254849 L-Glutamine + 0.254849 L-Glutamate + 0.59329 Glycine + 0.208303 GTP + 47.0666 H2O + 0.0917461 L-Histidine + 0.281354 L-Isoleucine + 0.189029 Potassium + 0.436303 L-Leucine + 0.332324 L-Lysine + 0.148832 L-Methionine + 0.00840103 Magnesium + 0.000215957 5,10-Methylenetetrahydrofolate + 0.000669178 Mn2+ + 9.68419e-05 Menaquinol 8 + 0.00177318 Nicotinamide adenine dinucleotide + 0.000432883 Nicotinamide adenine dinucleotide phosphate + 0.179414 L-Phenylalanine + 0.214074 L-Proline + 0.000215957 Pyridoxal 5'-phosphate + 0.000215957 Riboflavin + 0.208977 L-Serine + 0.004201 Sulfate + 0.000215957 5,6,7,8-Tetrahydrofolate + 0.000215957 Thiamine diphosphate + 0.245675 L-Threonine + 0.0550478 L-Tryptophan + 0.133541 L-Tyrosine + 0.0968419 Undecaprenyl-diphospho-N-acetylmuramoyl-(N-acetylglucosamine)-L-ala-D-glu-meso-2,6-diaminopimeloyl-D-ala-D-ala + 0.139553 UTP + 0.409798 L-Valine + 0.000330231 Zinc => 52.2462 ADP + 52.2462 H+ + 52.242 Phosphate + 0.749462 Diphosphate